A KEGG organism pathway
Organism: Geobacillus sp. GHH01 (Prokaryotes > Bacteria > Bacilli > Geobacillus) (part 5 of 8)
Genes are placed on KEGG's reference pathway by orthology. The organism may not use every step.

Reaction sequence 67 (genes listed for only part of it)
Step 7: Precorrin 6X <=> Precorrin 6Y. Precorrin 6Y + NADP+ <=> Precorrin 6X + NADPH + H+ (R05150, EC 1.3.1.54). Catalysed by precorrin-6A/cobalt-precorrin-6A reductase: cbiJ.
Step 8: Precorrin 6Y <=> Precorrin 8X. 2 S-Adenosyl-L-methionine + Precorrin 6Y <=> 2 S-Adenosyl-L-homocysteine + Precorrin 8X + CO2 (R05149, EC 2.1.1.132). Catalysed by precorrin-6B C5,15-methyltransferase / cobalt-precorrin-6B C5,C15-methyltransferase: cobL.
Step 9: Precorrin 8X <=> Hydrogenobyrinate (R05177, EC 5.4.99.61). Catalysed by precorrin-8X/cobalt-precorrin-8 methylmutase: cbiC.
Step 10: Hydrogenobyrinate <=> Hydrogenobyrinate a,c diamide. Hydrogenobyrinate + 2 L-Glutamine + 2 ATP + 2 H2O <=> Hydrogenobyrinate a,c diamide + 2 Orthophosphate + 2 L-Glutamate + 2 ADP (R05224, EC 6.3.5.9). Catalysed by cobyrinic acid a,c-diamide synthase: cobB3.
Step 11: Hydrogenobyrinate a,c diamide <=> Cob(II)yrinate a,c diamide. Reaction R05227. No gene is listed for this step.

Reaction sequence 68 (genes listed for only part of it)
Step 1: Oxaloacetate + Propanoyl-CoA <=> 2-Methylcitrate. 2-Methylcitrate + CoA <=> Propanoyl-CoA + Oxaloacetate + H2O (R00931, EC 2.3.3.5). Catalysed by 2-methylcitrate synthase: citZ.
Step 2: 2-Methylcitrate <=> 2-Methyl-trans-aconitate. Reaction R11263. No gene is listed for this step.
Step 3: 2-Methyl-trans-aconitate <=> (Z)-But-2-ene-1,2,3-tricarboxylate. Reaction R11264. No gene is listed for this step.
Step 4: (Z)-But-2-ene-1,2,3-tricarboxylate <=> (2S,3R)-3-Hydroxybutane-1,2,3-tricarboxylate. (2S,3R)-3-Hydroxybutane-1,2,3-tricarboxylate <=> (Z)-But-2-ene-1,2,3-tricarboxylate + H2O (R04425, EC 4.2.1.99). Catalysed by aconitate hydratase A / 2-methylisocitrate dehydratase: citB.
Step 5: (2S,3R)-3-Hydroxybutane-1,2,3-tricarboxylate <=> Succinate. (2S,3R)-3-Hydroxybutane-1,2,3-tricarboxylate <=> Pyruvate + Succinate (R00409, EC 4.1.3.30). Catalysed by isocitrate/methylisocitrate lyase: aceA.
Step 6: Succinate <=> Fumarate. Reaction R02164 (sdhA, sdhB, sdhC), as in step 8 of reaction sequence 3.
Step 7: Fumarate <=> (S)-Malate. Reaction R01082 (fumA, citG), as in step 9 of reaction sequence 3.
Step 8: (S)-Malate <=> Oxaloacetate. Reaction R00342 (mdh), as in step 10 of reaction sequence 3. Alternatively: Reaction R00361 (mqo), as in step 10 of reaction sequence 3.

Reaction sequence 69
Step 1: Chorismate <=> Anthranilate. Chorismate + Ammonia <=> Anthranilate + Pyruvate + H2O (R00985, EC 4.1.3.27). Catalysed by anthranilate synthase component I: trpE (GHH_c22930). Alternatively: Chorismate + L-Glutamine <=> Anthranilate + Pyruvate + L-Glutamate (R00986, EC 4.1.3.27). Catalysed by anthranilate synthase component I: trpE.
Step 2: Anthranilate <=> N-(5-Phospho-D-ribosyl)anthranilate. N-(5-Phospho-D-ribosyl)anthranilate + Diphosphate <=> Anthranilate + 5-Phospho-alpha-D-ribose 1-diphosphate (R01073, EC 2.4.2.18). Catalysed by anthranilate phosphoribosyltransferase: trpD (GHH_c22920).
Step 3: N-(5-Phospho-D-ribosyl)anthranilate <=> 1-(2-Carboxyphenylamino)-1-deoxy-D-ribulose 5-phosphate (R03509, EC 5.3.1.24). Catalysed by phosphoribosylanthranilate isomerase: trpF (GHH_c22900).
Step 4: 1-(2-Carboxyphenylamino)-1-deoxy-D-ribulose 5-phosphate <=> Indoleglycerol phosphate. 1-(2-Carboxyphenylamino)-1-deoxy-D-ribulose 5-phosphate <=> Indoleglycerol phosphate + CO2 + H2O (R03508, EC 4.1.1.48). Catalysed by indole-3-glycerol phosphate synthase: trpC (GHH_c22910).
Step 5: Indoleglycerol phosphate <=> L-Tryptophan. L-Serine + Indoleglycerol phosphate <=> L-Tryptophan + D-Glyceraldehyde 3-phosphate + H2O (R02722, EC 4.2.1.20). Catalysed by tryptophan synthase alpha chain: trpA (GHH_c22880); tryptophan synthase beta chain: trpB1 (GHH_c21460), trpB2 (GHH_c22890).

Reaction sequence 70
Step 1: L-Glutamine <=> Carbamoyl phosphate. 2 ATP + L-Glutamine + HCO3- + H2O <=> 2 ADP + Orthophosphate + L-Glutamate + Carbamoyl phosphate (R00575, EC 6.3.5.5). Catalysed by carbamoyl-phosphate synthase large subunit: carB (GHH_c07410), pyrAB (GHH_c10820), GHH_c31990; carbamoyl-phosphate synthase small subunit: carA (GHH_c07400), pyrAA (GHH_c10810).
Step 2: Carbamoyl phosphate <=> N-Carbamoyl-L-aspartate. Carbamoyl phosphate + L-Aspartate <=> Orthophosphate + N-Carbamoyl-L-aspartate (R01397, EC 2.1.3.2). Catalysed by aspartate carbamoyltransferase catalytic subunit: pyrB (GHH_c10790).
Step 3: N-Carbamoyl-L-aspartate <=> (S)-Dihydroorotate. (S)-Dihydroorotate + H2O <=> N-Carbamoyl-L-aspartate (R01993, EC 3.5.2.3). Catalysed by dihydroorotase: pyrC (GHH_c10800).
Step 4: (S)-Dihydroorotate <=> Orotate. (S)-Dihydroorotate + NAD+ <=> Orotate + H+ + NADH (R01869, EC 1.3.1.14). Catalysed by dihydroorotate dehydrogenase electron transfer subunit: pyrK (GHH_c10830); dihydroorotate dehydrogenase (NAD+) catalytic subunit: pyrD (GHH_c10840).
Step 5: Orotate + 5-Phospho-alpha-D-ribose 1-diphosphate <=> Orotidine 5'-phosphate. Orotidine 5'-phosphate + Diphosphate <=> Orotate + 5-Phospho-alpha-D-ribose 1-diphosphate (R01870, EC 2.4.2.10). Catalysed by orotate phosphoribosyltransferase: pyrE (GHH_c10860).
Step 6: Orotidine 5'-phosphate <=> UMP. Orotidine 5'-phosphate <=> UMP + CO2 (R00965, EC 4.1.1.23). Catalysed by orotidine-5'-phosphate decarboxylase: pyrF (GHH_c10850).

Reaction sequence 71 (genes listed for only part of it)
Step 1: Xanthine <=> Urate. Reaction R02103 (pucD2, pucC2, pucE2), as in step 7 of reaction sequence 24.
Step 2: Urate <=> 5-Hydroxyisourate. Urate + Oxygen + H2O <=> 5-Hydroxyisourate + Hydrogen peroxide (R02106, EC 1.7.3.3). Catalysed by urate oxidase / 2-oxo-4-hydroxy-4-carboxy-5-ureidoimidazoline decarboxylase: pucL (GHH_c21820).
Step 3: 5-Hydroxyisourate <=> 5-Hydroxy-2-oxo-4-ureido-2,5-dihydro-1H-imidazole-5-carboxylate. 5-Hydroxyisourate + H2O <=> 5-Hydroxy-2-oxo-4-ureido-2,5-dihydro-1H-imidazole-5-carboxylate (R06601, EC 3.5.2.17). Catalysed by 5-hydroxyisourate hydrolase: pucM (GHH_c21830).
Step 4: 5-Hydroxy-2-oxo-4-ureido-2,5-dihydro-1H-imidazole-5-carboxylate <=> (S)-Allantoin. 5-Hydroxy-2-oxo-4-ureido-2,5-dihydro-1H-imidazole-5-carboxylate <=> (S)-Allantoin + CO2 (R06604, EC 4.1.1.97). Catalysed by urate oxidase / 2-oxo-4-hydroxy-4-carboxy-5-ureidoimidazoline decarboxylase: pucL.
Step 5: (S)-Allantoin <=> Allantoate. (S)-Allantoin + H2O <=> Allantoate (R02425, EC 3.5.2.5). Catalysed by allantoinase: pucH (GHH_c21760).
Step 6: Allantoate <=> Urea. Reaction R02422. No gene is listed for this step.

Reaction sequence 72 (genes listed for only part of it)
Step 1: D-Gluconic acid <=> 2-Dehydro-3-deoxy-D-gluconate. Reaction R01538. No gene is listed for this step.
Step 2: 2-Dehydro-3-deoxy-D-gluconate <=> 2-Dehydro-3-deoxy-6-phospho-D-gluconate. ATP + 2-Dehydro-3-deoxy-D-gluconate <=> ADP + 2-Dehydro-3-deoxy-6-phospho-D-gluconate (R01541, EC 2.7.1.45). Catalysed by 2-dehydro-3-deoxygluconokinase: kdgK (GHH_c19340).
Step 3: 2-Dehydro-3-deoxy-6-phospho-D-gluconate <=> D-Glyceraldehyde 3-phosphate + Pyruvate (R05605, EC 4.1.2.14). Catalysed by 2-dehydro-3-deoxyphosphogluconate aldolase / (4S)-4-hydroxy-2-oxoglutarate aldolase: kdgA (GHH_c19330).
Step 4: D-Glyceraldehyde 3-phosphate <=> 3-Phospho-D-glyceroyl phosphate. Reaction R01061 (gap, gapB), as in step 6 of reaction sequence 8. Alternatively: Reaction R01063 (gapB), as in step 6 of reaction sequence 8.
Step 5: 3-Phospho-D-glyceroyl phosphate <=> 3-Phospho-D-glycerate. Reaction R01512 (pgk), as in step 7 of reaction sequence 8.

Reaction sequence 73 (genes listed for only part of it)
Step 1: UDP <=> dUDP. Reaction R02018 (nrdA, GHH_c24960, nrdB, GHH_c28480), as in step 7 of reaction sequence 17.
Step 2: dUDP <=> dUTP. Reaction R02331 (ndk), as in step 8 of reaction sequence 17.
Step 3: dUTP <=> dUMP. Reaction R02100. No gene is listed for this step.
Step 4: dUMP <=> dTMP. dUMP + 5,10-Methylenetetrahydrofolate <=> Dihydrofolate + dTMP (R02101, EC 2.1.1.45). Catalysed by thymidylate synthase: thyB (GHH_c18200).
Step 5: dTMP <=> dTDP. ATP + dTMP <=> ADP + dTDP (R02094, EC 2.7.4.9). Catalysed by dTMP kinase: tmk (GHH_c00330).
Step 6: dTDP <=> dTTP. ATP + dTDP <=> ADP + dTTP (R02093, EC 2.7.4.6). Catalysed by nucleoside-diphosphate kinase: ndk.

Reaction sequence 74 (genes listed for only part of it)
Step 1: D-Glucuronate <=> D-Fructuronate (R01482, EC 5.3.1.12). Catalysed by glucuronate isomerase: uxaC (GHH_c19310).
Step 2: D-Fructuronate <=> D-Mannonate. Reaction R02454. No gene is listed for this step.
Step 3: D-Mannonate <=> 2-Dehydro-3-deoxy-D-gluconate. D-Mannonate <=> 2-Dehydro-3-deoxy-D-gluconate + H2O (R05606, EC 4.2.1.8). Catalysed by mannonate dehydratase: GHH_c13960, uxuA (GHH_c19300).
Step 4: 2-Dehydro-3-deoxy-D-gluconate <=> 2-Dehydro-3-deoxy-6-phospho-D-gluconate. Reaction R01541 (kdgK), as in step 2 of reaction sequence 72.
Step 5: 2-Dehydro-3-deoxy-6-phospho-D-gluconate <=> Pyruvate + D-Glyceraldehyde 3-phosphate. Reaction R05605 (kdgA), as in step 3 of reaction sequence 72.

Reaction sequence 75 (genes listed for only part of it)
Step 1: L-Aspartate <=> Iminoaspartate. L-Aspartate + Oxygen <=> Iminoaspartate + Hydrogen peroxide (R00481, EC 1.4.3.16). Catalysed by L-aspartate oxidase: nadB (GHH_c26750).
Step 2: Iminoaspartate <=> Quinolinate. Quinolinate + 2 H2O + Orthophosphate <=> Iminoaspartate + Glycerone phosphate (R04292, EC 2.5.1.72). Catalysed by quinolinate synthase: nadA (GHH_c26730).
Step 3: Quinolinate <=> Nicotinate D-ribonucleotide. Nicotinate D-ribonucleotide + Diphosphate + CO2 <=> Quinolinate + 5-Phospho-alpha-D-ribose 1-diphosphate (R03348, EC 2.4.2.19). Catalysed by nicotinate-nucleotide pyrophosphorylase (carboxylating): nadC (GHH_c26740).
Step 4: Nicotinate D-ribonucleotide <=> Deamino-NAD+. Reaction R03005. No gene is listed for this step.
Step 5: Deamino-NAD+ <=> NAD+. ATP + Deamino-NAD+ + Ammonia <=> AMP + Diphosphate + NAD+ (R00189, EC 6.3.1.5). Catalysed by NAD+ synthase: nadE (GHH_c26700).

Reaction sequence 76
Step 1: Chorismate <=> Prephenate (R01715, EC 5.4.99.5). Catalysed by chorismate mutase: aroH (GHH_c22940); chorismate mutase: GHH_c26790; 3-deoxy-7-phosphoheptulonate synthase / chorismate mutase: aroA.
Step 2: Prephenate <=> Phenylpyruvate. Prephenate <=> Phenylpyruvate + H2O + CO2 (R01373, EC 4.2.1.51). Catalysed by prephenate dehydratase: pheA (GHH_c26780).
Step 3: Phenylpyruvate <=> L-Phenylalanine. L-Phenylalanine + 2-Oxoglutarate <=> Phenylpyruvate + L-Glutamate (R00694, EC 2.6.1.1, 2.6.1.9). Catalysed by aspartate aminotransferase: aspB (GHH_c22620); histidinol-phosphate aminotransferase: hisC.

Reaction sequence 77
Step 1: Chorismate <=> Prephenate. Reaction R01715 (aroH, GHH_c26790, aroA), as in step 1 of reaction sequence 76.
Step 2: Prephenate <=> 3-(4-Hydroxyphenyl)pyruvate. Prephenate + NAD+ <=> 3-(4-Hydroxyphenyl)pyruvate + CO2 + NADH + H+ (R01728, EC 1.3.1.12). Catalysed by prephenate dehydrogenase: tyrA (GHH_c22860).
Step 3: 3-(4-Hydroxyphenyl)pyruvate <=> L-Tyrosine. L-Tyrosine + 2-Oxoglutarate <=> 3-(4-Hydroxyphenyl)pyruvate + L-Glutamate (R00734, EC 2.6.1.1, 2.6.1.9). Catalysed by aspartate aminotransferase: aspB; histidinol-phosphate aminotransferase: hisC.

Reaction sequence 78
Step 1: Dimethylallyl diphosphate + Isopentenyl diphosphate <=> Geranyl diphosphate. Dimethylallyl diphosphate + Isopentenyl diphosphate <=> Diphosphate + Geranyl diphosphate (R01658, EC 2.5.1.1). Catalysed by geranylgeranyl diphosphate synthase, type II: ispA (GHH_c24670).
Step 2: Geranyl diphosphate + Isopentenyl diphosphate <=> trans,trans-Farnesyl diphosphate. Geranyl diphosphate + Isopentenyl diphosphate <=> Diphosphate + trans,trans-Farnesyl diphosphate (R02003, EC 2.5.1.10). Catalysed by geranylgeranyl diphosphate synthase, type II: ispA.
Step 3: trans,trans-Farnesyl diphosphate + Isopentenyl diphosphate <=> Geranylgeranyl diphosphate. trans,trans-Farnesyl diphosphate + Isopentenyl diphosphate <=> Diphosphate + Geranylgeranyl diphosphate (R02061, EC 2.5.1.29). Catalysed by geranylgeranyl diphosphate synthase, type II: ispA.

Reaction sequence 79 (genes listed for only part of it)
Step 1: Tetrahydrofolate <=> 5,10-Methylenetetrahydrofolate. 5,10-Methylenetetrahydrofolate + Glycine + H2O <=> Tetrahydrofolate + L-Serine (R00945, EC 2.1.2.1). Catalysed by glycine hydroxymethyltransferase: glyA (GHH_c34630).
Step 2: 5,10-Methylenetetrahydrofolate <=> 5,10-Methenyltetrahydrofolate. 5,10-Methylenetetrahydrofolate + NADP+ <=> 5,10-Methenyltetrahydrofolate + NADPH (R01220, EC 1.5.1.5). Catalysed by methylenetetrahydrofolate dehydrogenase (NADP+) / methenyltetrahydrofolate cyclohydrolase: folD (GHH_c24700).
Step 3: 5,10-Methenyltetrahydrofolate <=> 10-Formyltetrahydrofolate. 5,10-Methenyltetrahydrofolate + H2O <=> 10-Formyltetrahydrofolate + H+ (R01655, EC 3.5.4.9). Catalysed by methylenetetrahydrofolate dehydrogenase (NADP+) / methenyltetrahydrofolate cyclohydrolase: folD.
Step 4: 10-Formyltetrahydrofolate <=> Tetrahydrofolate. Reaction R00943. No gene is listed for this step.

Reaction sequence 80
Step 1: Propanoyl-CoA <=> (S)-Methylmalonyl-CoA. ATP + Propanoyl-CoA + HCO3- <=> ADP + Orthophosphate + (S)-Methylmalonyl-CoA (R01859, EC 6.4.1.3). Catalysed by propionyl-CoA carboxylase beta subunit: yqjD2 (GHH_c24330).
Step 2: (S)-Methylmalonyl-CoA <=> (R)-Methylmalonyl-CoA. (R)-Methylmalonyl-CoA <=> (S)-Methylmalonyl-CoA (R02765, EC 5.1.99.1). Catalysed by methylmalonyl-CoA/ethylmalonyl-CoA epimerase: yqjC (GHH_c24340).
Step 3: (R)-Methylmalonyl-CoA <=> Succinyl-CoA (R00833, EC 5.4.99.2). Catalysed by methylmalonyl-CoA mutase: mutB1 (GHH_c24430), mutA (GHH_c24440).

Reaction sequence 81 (genes listed for only part of it)
Step 1: Pyruvate <=> (R)-2-Methylmalate. Reaction R07399. No gene is listed for this step.
Step 2: (R)-2-Methylmalate <=> 2-Methylmaleate. (R)-2-Methylmalate <=> 2-Methylmaleate + H2O (R03896, EC 4.2.1.35). Catalysed by 3-isopropylmalate/(R)-2-methylmalate dehydratase large subunit: leuC; 3-isopropylmalate/(R)-2-methylmalate dehydratase small subunit: leuD.
Step 3: 2-Methylmaleate <=> D-erythro-3-Methylmalate. 2-Methylmaleate + H2O <=> D-erythro-3-Methylmalate (R03898, EC 4.2.1.35). Catalysed by 3-isopropylmalate/(R)-2-methylmalate dehydratase large subunit: leuC; 3-isopropylmalate/(R)-2-methylmalate dehydratase small subunit: leuD.
Step 4: D-erythro-3-Methylmalate <=> 2-Oxobutanoate. 2-Oxobutanoate + CO2 + NADH + H+ <=> D-erythro-3-Methylmalate + NAD+ (R00994, EC 1.1.1.85). Catalysed by 3-isopropylmalate dehydrogenase: leuB.

Reaction sequence 82 (genes listed for only part of it)
Step 1: GMP <=> Guanosine. GMP + H2O <=> Guanosine + Orthophosphate (R01227, EC 3.1.3.5). Catalysed by 5'-nucleotidase: yhcR.
Step 2: Guanosine <=> Guanine. Guanosine + Orthophosphate <=> Guanine + alpha-D-Ribose 1-phosphate (R02147, EC 2.4.2.1). Catalysed by purine-nucleoside phosphorylase: pupG; purine-nucleoside phosphorylase: deoD; purine-nucleoside/S-methyl-5'-thioadenosine phosphorylase / adenosine deaminase: ylmD.
Step 3: Guanine <=> Xanthine. Reaction R01676. No gene is listed for this step.
Step 4: Xanthine <=> Urate. Reaction R02103 (pucD2, pucC2, pucE2), as in step 7 of reaction sequence 24.

Reaction sequence 83 (genes listed for only part of it)
Step 1: UDP-N-acetyl-alpha-D-glucosamine <=> UDP-N-acetyl-2-amino-2-deoxy-D-glucuronate. UDP-N-acetyl-alpha-D-glucosamine + 2 NAD+ + H2O <=> UDP-N-acetyl-2-amino-2-deoxy-D-glucuronate + 2 NADH + 2 H+ (R00421, EC 1.1.1.136). Catalysed by UDP-N-acetyl-D-glucosamine dehydrogenase: GHH_c32400.
Step 2: UDP-N-acetyl-2-amino-2-deoxy-D-glucuronate <=> UDP-2-acetamido-2-deoxy-alpha-D-ribo-hex-3-uluronate. UDP-N-acetyl-2-amino-2-deoxy-D-glucuronate + NAD+ <=> UDP-2-acetamido-2-deoxy-alpha-D-ribo-hex-3-uluronate + NADH + H+ (R10140, EC 1.1.1.335). Catalysed by UDP-N-acetyl-2-amino-2-deoxyglucuronate dehydrogenase: GHH_c32410.
Step 3: UDP-2-acetamido-2-deoxy-alpha-D-ribo-hex-3-uluronate <=> UDP-2-acetamido-3-amino-2,3-dideoxy-alpha-D-glucuronate. Reaction R10141. No gene is listed for this step.
Step 4: UDP-2-acetamido-3-amino-2,3-dideoxy-alpha-D-glucuronate <=> UDP-2,3-diacetamido-2,3-dideoxy-alpha-D-glucuronate. Reaction R10100. No gene is listed for this step.
Step 5: UDP-2,3-diacetamido-2,3-dideoxy-alpha-D-glucuronate <=> UDP-2,3-diacetamido-2,3-dideoxy-alpha-D-mannuronate (R09600, EC 5.1.3.23). Catalysed by UDP-GlcNAc3NAcA epimerase: mnaA (GHH_c32370).

Reaction sequence 84 (genes listed for only part of it)
Step 1: 3-Phospho-D-glycerate <=> 3-Phosphonooxypyruvate. 3-Phospho-D-glycerate + NAD+ <=> 3-Phosphonooxypyruvate + NADH + H+ (R01513, EC 1.1.1.95). Catalysed by D-3-phosphoglycerate dehydrogenase / 2-oxoglutarate reductase: serA (GHH_c23380).
Step 2: 3-Phosphonooxypyruvate <=> O-Phospho-L-serine. O-Phospho-L-serine + 2-Oxoglutarate <=> 3-Phosphonooxypyruvate + L-Glutamate (R04173, EC 2.6.1.52). Catalysed by phosphoserine aminotransferase: serC (GHH_c06010).
Step 3: O-Phospho-L-serine <=> L-Serine. Reaction R00582. No gene is listed for this step.

Reaction sequence 85 (genes listed for only part of it)
Step 1: Triacylglycerol <=> 1,2-Diacyl-sn-glycerol. Triacylglycerol + H2O <=> 1,2-Diacyl-sn-glycerol + Fatty acid (R02250, EC 3.1.1.3). Catalysed by triacylglycerol lipase: GHH_c20500.
Step 2: 1,2-Diacyl-sn-glycerol <=> 1-Acylglycerol. 1,2-Diacyl-sn-glycerol + H2O <=> 1-Acylglycerol + Fatty acid (R02687, EC 3.1.1.3). Catalysed by triacylglycerol lipase: GHH_c20500.
Step 3: 1-Acylglycerol <=> Glycerol. Reaction R01351. No gene is listed for this step.

Reaction sequence 86
Step 1: Starch <=> D-Glucose 1-phosphate. Starch + Orthophosphate <=> Amylose + D-Glucose 1-phosphate (R02111, EC 2.4.1.1). Catalysed by glycogen phosphorylase: glgP (GHH_c29560); pullulanase: amyX (GHH_c29020).
Step 2: D-Glucose 1-phosphate <=> D-Glucose 6-phosphate (R08639, EC 5.4.2.2). Catalysed by phosphoglucomutase: pgcA1 (GHH_c05500), pgcA3 (GHH_c33960); phosphomannomutase / phosphoglucomutase: glmM2.

Further reactions
  3-Hydroxypropionyl-CoA <=> Propenoyl-CoA. 3-Hydroxypropionyl-CoA <=> Propenoyl-CoA + H2O (R03045, EC 4.2.1.17). Catalysed by enoyl-CoA hydratase: GHH_c20820.
  Propenoyl-CoA <=> Propanoyl-CoA. Propanoyl-CoA + NADP+ <=> Propenoyl-CoA + NADPH + H+ (R00919, EC 1.3.1.-). Catalysed by acrylyl-CoA reductase (NADPH): yhfP (GHH_c14220).
  3-Oxo-OPC8-CoA <=> OPC6-CoA. OPC6-CoA + Acetyl-CoA <=> CoA + 3-Oxo-OPC8-CoA (R07891, EC 2.3.1.16). Catalysed by acetyl-CoA acyltransferase: fadA1, fadA2, fadA.
  3-Oxo-OPC6-CoA <=> OPC4-CoA. OPC4-CoA + Acetyl-CoA <=> CoA + 3-Oxo-OPC6-CoA (R07895, EC 2.3.1.16). Catalysed by acetyl-CoA acyltransferase: fadA1, fadA2, fadA.
  3-Oxo-OPC4-CoA <=> (+)-7-Isojasmonic acid CoA. (+)-7-Isojasmonic acid CoA + Acetyl-CoA <=> CoA + 3-Oxo-OPC4-CoA (R07899, EC 2.3.1.16). Catalysed by acetyl-CoA acyltransferase: fadA1, fadA2, fadA.
  Pyruvate <=> Oxaloacetate. ATP + Pyruvate + HCO3- <=> ADP + Orthophosphate + Oxaloacetate (R00344, EC 6.4.1.1). Catalysed by pyruvate carboxylase: pycA (GHH_c10170).
  (R)-3-Hydroxybutanoyl-CoA <=> Crotonoyl-CoA. (R)-3-Hydroxybutanoyl-CoA <=> Crotonoyl-CoA + H2O (R03027, EC 4.2.1.55). Catalysed by 3-hydroxybutyryl-CoA dehydratase: GHH_c22030.
  (2S)-Ethylmalonyl-CoA <=> (2R)-Ethylmalonyl-CoA (R09979, EC 5.1.99.1). Catalysed by methylmalonyl-CoA/ethylmalonyl-CoA epimerase: yqjC.
  2-Oxoglutarate <=> L-Glutamate. L-Glutamate + NADP+ + H2O <=> 2-Oxoglutarate + Ammonia + NADPH + H+ (R00248, EC 1.4.1.13). Catalysed by glutamate synthase (NADPH) large chain: gltA (GHH_c14240); glutamate synthase (NADPH) small chain: gltB (GHH_c14250).
  D-Erythrose 4-phosphate + Glycerone phosphate <=> Sedoheptulose 1,7-bisphosphate. Sedoheptulose 1,7-bisphosphate <=> Glycerone phosphate + D-Erythrose 4-phosphate (R01829, EC 4.1.2.13). Catalysed by fructose-bisphosphate aldolase, class II: fba.
  5-Aminopentanoate <=> 5-Oxopentanoate. 5-Aminopentanoate + 2-Oxoglutarate <=> 5-Oxopentanoate + L-Glutamate (R02274, EC 2.6.1.48). Catalysed by 4-aminobutyrate aminotransferase / (S)-3-amino-2-methylpropionate transaminase / 5-aminovalerate transaminase: gabT (GHH_c19780).
  Hydroxypyruvate <=> D-Glycerate. D-Glycerate + NAD+ <=> Hydroxypyruvate + NADH + H+ (R01388, EC 1.1.1.26). Catalysed by glyoxylate reductase: GHH_c30430.
  D-Glycerate <=> 2-Phospho-D-glycerate. D-Glycerate + ATP <=> 2-Phospho-D-glycerate + ADP (R08572, EC 2.7.1.165). Catalysed by glycerate 2-kinase: glxK (GHH_c35550).
  Glycolate + Oxygen <=> Glyoxylate + Hydrogen peroxide (R00475, EC 1.1.3.15). Catalysed by glycolate dehydrogenase FAD-linked subunit: glcD1 (GHH_c04150), glcD2 (GHH_c15500); glycolate dehydrogenase FAD-binding subunit: GHH_c15480; glycolate dehydrogenase iron-sulfur subunit: glcF1 (GHH_c04160), glcF2 (GHH_c15490).
  Uridine <=> alpha-D-Ribose 1-phosphate. Uridine + Orthophosphate <=> Uracil + alpha-D-Ribose 1-phosphate (R01876, EC 2.4.2.2). Catalysed by pyrimidine-nucleoside phosphorylase: pdp (GHH_c23990).
  2-Methoxy-6-all-trans-polyprenyl-1,4-benzoquinol <=> 5-Methoxy-2-methyl-3-(all-trans-polyprenyl)benzene-1,4-diol. S-Adenosyl-L-methionine + 2-Methoxy-6-all-trans-polyprenyl-1,4-benzoquinol <=> S-Adenosyl-L-homocysteine + 5-Methoxy-2-methyl-3-(all-trans-polyprenyl)benzene-1,4-diol (R09737, EC 2.1.1.201). Catalysed by demethylmenaquinone methyltransferase / 2-methoxy-6-polyprenyl-1,4-benzoquinol methylase: menH.
  Xylitol <=> D-Xylulose. Xylitol + NAD+ <=> D-Xylulose + NADH + H+ (R01896, EC 1.1.1.14). Catalysed by L-iditol 2-dehydrogenase: GHH_c21080.
  D-Xylulose <=> D-Xylulose 5-phosphate. ATP + D-Xylulose <=> ADP + D-Xylulose 5-phosphate (R01639, EC 2.7.1.17). Catalysed by xylulokinase: xylB (GHH_c19170).
  trans-3-Hydroxycinnamate <=> trans-2,3-Dihydroxycinnamate. trans-3-Hydroxycinnamate + Oxygen + NADH + H+ <=> trans-2,3-Dihydroxycinnamate + H2O + NAD+ (R06787, EC 1.14.13.127). Catalysed by 3-(3-hydroxy-phenyl)propionate hydroxylase: GHH_c14760, GHH_c14970.
  L-Formylkynurenine <=> L-Kynurenine. L-Formylkynurenine + H2O <=> Formate + L-Kynurenine (R01959, EC 3.5.1.9). Catalysed by arylformamidase: GHH_c24220.
  Oxaloacetate <=> L-Aspartate. L-Aspartate + 2-Oxoglutarate <=> Oxaloacetate + L-Glutamate (R00355, EC 2.6.1.1). Catalysed by aspartate aminotransferase: aspB.
  Anthraniloyl-CoA <=> 2-Methylquinolin-4-ol. Anthraniloyl-CoA + 2 Malonyl-CoA <=> 2-Methylquinolin-4-ol + 3 CO2 + 3 CoA (R12049, EC 2.3.1.-). Catalysed by acyl carrier protein: acpP (GHH_c11160).
  Indoleglycerol phosphate <=> Indole. Indoleglycerol phosphate <=> Indole + D-Glyceraldehyde 3-phosphate (R02340, EC 4.2.1.20). Catalysed by tryptophan synthase alpha chain: trpA; tryptophan synthase beta chain: trpB1, trpB2.
  Nitric oxide <=> Nitrous oxide. 2 Nitric oxide + 2 Ferrocytochrome c + 2 H+ <=> Nitrous oxide + 2 Ferricytochrome c + H2O (R00294, EC 1.7.2.5). Catalysed by nitric oxide reductase subunit B: norB (GHH_c07080).
  2,3,4,5-Tetrahydrodipicolinate <=> LL-2,6-Diaminoheptanedioate. LL-2,6-Diaminoheptanedioate + 2-Oxoglutarate <=> 2,3,4,5-Tetrahydrodipicolinate + L-Glutamate + H2O (R07613, EC 2.6.1.83). Catalysed by LL-diaminopimelate aminotransferase: GHH_c03930, GHH_c18230.
  Acetate <=> Acetyl-CoA. ATP + Acetate + CoA <=> AMP + Diphosphate + Acetyl-CoA (R00235, EC 6.2.1.1). Catalysed by acetyl-CoA synthetase: acsA2 (GHH_c28420), GHH_c28700, acsA3 (GHH_c28810).
  2-Amino-3-carboxymuconate semialdehyde <=> 2-Aminomuconate semialdehyde. 2-Amino-3-carboxymuconate semialdehyde <=> 2-Aminomuconate semialdehyde + CO2 (R04323, EC 4.1.1.45). Catalysed by aminocarboxymuconate-semialdehyde decarboxylase: GHH_c14790.
  2-Aminomuconate semialdehyde <=> 2-Aminomuconate. 2-Aminomuconate semialdehyde + NAD+ + H2O <=> 2-Aminomuconate + H+ + NADH (R03889, EC 1.2.1.32). Catalysed by aminomuconate-semialdehyde/2-hydroxymuconate-6-semialdehyde dehydrogenase: dmpC.
  5,10-Methylenetetrahydrofolate <=> 5-Methyltetrahydrofolate. 5-Methyltetrahydrofolate + NAD+ <=> 5,10-Methylenetetrahydrofolate + NADH + H+ (R07168, EC 1.5.1.54). Catalysed by methionine synthase / methylenetetrahydrofolate reductase (NADH): yitJ.
  2-Oxo-3-hydroxy-4-phosphobutanoate <=> O-Phospho-4-hydroxy-L-threonine. O-Phospho-4-hydroxy-L-threonine + 2-Oxoglutarate <=> 2-Oxo-3-hydroxy-4-phosphobutanoate + L-Glutamate (R05085, EC 2.6.1.52). Catalysed by phosphoserine aminotransferase: serC.
  Thiamin monophosphate <=> Thiamine. Thiamin monophosphate + H2O <=> Thiamine + Orthophosphate (R02135, EC 3.1.3.1, 3.1.3.100). Catalysed by alkaline phosphatase: phoA; ribosome biogenesis GTPase / thiamine phosphate phosphatase: cpgA (GHH_c11030).
  Thiamine <=> Thiamin diphosphate. ATP + Thiamine <=> AMP + Thiamin diphosphate (R00619, EC 2.7.6.2). Catalysed by thiamine pyrophosphokinase: thiN (GHH_c11050).
  2-trans,6-trans-Farnesal <=> Farnesoic acid. 2-trans,6-trans-Farnesal + NAD+ + H2O <=> Farnesoic acid + NADH + H+ (R08146, EC 1.2.1.3). Catalysed by aldehyde dehydrogenase (NAD+): aldY (GHH_c14930), gbsA2 (GHH_c20800).
  3-Ureidopropionate <=> beta-Alanine. 3-Ureidopropionate + H2O <=> beta-Alanine + CO2 + Ammonia (R00905, EC 3.5.1.6). Catalysed by beta-ureidopropionase / N-carbamoyl-L-amino-acid hydrolase: yurH (GHH_c21790), amaB (GHH_c33240).
  (R)-3-Ureidoisobutyrate <=> (R)-3-Amino-2-methylpropanoate. (R)-3-Ureidoisobutyrate + H2O <=> (R)-3-Amino-2-methylpropanoate + CO2 + Ammonia (R04666, EC 3.5.1.6). Catalysed by beta-ureidopropionase / N-carbamoyl-L-amino-acid hydrolase: yurH, amaB.
  L-Threonine <=> 2-Oxobutanoate. L-Threonine <=> 2-Oxobutanoate + Ammonia (R00996, EC 4.3.1.19). Catalysed by threonine dehydratase: ilvA1 (GHH_c16080), ilvA2 (GHH_c18160).
  7,8-Dihydroneopterin 3'-triphosphate <=> 6-Pyruvoyltetrahydropterin. 7,8-Dihydroneopterin 3'-triphosphate <=> 6-Pyruvoyltetrahydropterin + Triphosphate (R04286, EC 4.2.3.12). Catalysed by 6-pyruvoyltetrahydropterin/6-carboxytetrahydropterin synthase: queD.
  (2S)-3-Sulfolactaldehyde <=> (S)-3-Sulfolactate. (2S)-3-Sulfolactaldehyde + NADP+ + H2O <=> (S)-3-Sulfolactate + NADPH + H+ (R11678, EC 1.2.1.97). Catalysed by 3-sulfolactaldehyde dehydrogenase: GHH_c19750.
  Ammonia <=> L-Glutamine. ATP + L-Glutamate + Ammonia <=> ADP + Orthophosphate + L-Glutamine (R00253, EC 6.3.1.2). Catalysed by glutamine synthetase: glnA1 (GHH_c12510), glnA2 (GHH_c16540).
  (2R)-O-Phospho-3-sulfolactate <=> (2R)-3-Sulfolactate. (2R)-O-Phospho-3-sulfolactate + H2O <=> (2R)-3-Sulfolactate + Orthophosphate (R05789, EC 3.1.3.71). Catalysed by 2-phosphosulfolactate phosphatase: comB (GHH_c09740).
  (2R)-3-Sulfolactate <=> 3-Sulfopyruvate. (2R)-3-Sulfolactate + NAD+ <=> 3-Sulfopyruvate + NADH + H+ (R07136, EC 1.1.1.37). Catalysed by malate dehydrogenase: mdh.
  L-Arginine <=> L-Ornithine + Urea. L-Arginine + H2O <=> L-Ornithine + Urea (R00551, EC 3.5.3.1). Catalysed by arginase: rocF (GHH_c01810).
  L-Tyrosine <=> 3-(4-Hydroxyphenyl)pyruvate. L-Tyrosine + H2O + Oxygen <=> 3-(4-Hydroxyphenyl)pyruvate + Ammonia + Hydrogen peroxide (R00729, EC 1.4.3.2). Catalysed by L-amino-acid oxidase: yobN (GHH_c03180).
  Propanoyl-CoA <=> Propenoyl-CoA. Electron-transferring flavoprotein + Propanoyl-CoA <=> Reduced electron-transferring flavoprotein + Propenoyl-CoA (R04432, EC 1.3.8.1). Catalysed by butyryl-CoA dehydrogenase: acdA.
  3-Oxopropanoate <=> Acetyl-CoA. 3-Oxopropanoate + CoA + NAD+ <=> Acetyl-CoA + CO2 + NADH + H+ (R00705, EC 1.2.1.18, 1.2.1.27). Catalysed by malonate-semialdehyde dehydrogenase (acetylating) / methylmalonate-semialdehyde dehydrogenase: iolA1 (GHH_c13380), iolA2 (GHH_c20220).
  3-Oxopropanoate <=> Acetyl-CoA. 3-Oxopropanoate + CoA + NADP+ <=> Acetyl-CoA + CO2 + NADPH + H+ (R00706, EC 1.2.1.18). Catalysed by malonate-semialdehyde dehydrogenase (acetylating) / methylmalonate-semialdehyde dehydrogenase: iolA1, iolA2.
  O-Phospho-L-homoserine <=> L-Threonine. O-Phospho-L-homoserine + H2O <=> L-Threonine + Orthophosphate (R01466, EC 4.2.3.1). Catalysed by threonine synthase: thrC1 (GHH_c18050), thrC2 (GHH_c30410).
  Cyclohexane-1-carboxylate <=> Cyclohexane-1-carbonyl-CoA. Cyclohexane-1-carboxylate + CoA + ATP <=> Cyclohexane-1-carbonyl-CoA + AMP + Diphosphate (R05620, EC 6.2.1.-). Catalysed by cyclohexanecarboxylate-CoA ligase: dhbE (GHH_c14730).
  L-Ribulose 5-phosphate <=> D-Xylulose 5-phosphate (R05850, EC 5.1.3.4). Catalysed by L-ribulose-5-phosphate 4-epimerase: araD (GHH_c19610).
  D-Galacturonate <=> D-Tagaturonate (R01983, EC 5.3.1.12). Catalysed by glucuronate isomerase: uxaC.
  Acetoacetate <=> (R)-3-Hydroxybutanoate. (R)-3-Hydroxybutanoate + NAD+ <=> Acetoacetate + NADH + H+ (R01361, EC 1.1.1.30). Catalysed by 3-hydroxybutyrate dehydrogenase: yxjF (GHH_c20430).
  L-Serine <=> Pyruvate. L-Serine <=> Pyruvate + Ammonia (R00220, EC 4.3.1.17, 4.3.1.19). Catalysed by L-serine dehydratase: sdaAB (GHH_c11090), sdaAA (GHH_c11100); threonine dehydratase: ilvA1, ilvA2.
  3-Aminopropanal <=> beta-Alanine. 3-Aminopropanal + NAD+ + H2O <=> beta-Alanine + NADH + H+ (R00904, EC 1.2.1.3). Catalysed by aldehyde dehydrogenase (NAD+): aldY, gbsA2.
  8-Amino-7-(carboxyamino)nonanoate <=> Dethiobiotin. 8-Amino-7-(carboxyamino)nonanoate + ATP <=> Dethiobiotin + ADP + Orthophosphate (R12934, EC 6.3.3.3). Catalysed by dethiobiotin synthetase: bioD.
  Decaprenol phosphate + UDP-N-acetyl-D-glucosamine <=> GlcNAc-pyrophosphoryldecaprenol. UDP-N-acetyl-D-glucosamine + Decaprenol phosphate <=> UMP + GlcNAc-pyrophosphoryldecaprenol (R12075, EC 2.7.8.35). Catalysed by UDP-GlcNAc:undecaprenyl-phosphate/decaprenyl-phosphate GlcNAc-1-phosphate transferase: tagO (GHH_c32440).
  1D-myo-Inositol 3-phosphate <=> myo-Inositol. 1D-myo-Inositol 3-phosphate + H2O <=> myo-Inositol + Orthophosphate (R01187, EC 3.1.3.25). Catalysed by myo-inositol-1(or 4)-monophosphatase: yktC (GHH_c10060).
  N4-Acetylaminobutanal <=> 4-Acetamidobutanoate. N4-Acetylaminobutanal + NAD+ + H2O <=> 4-Acetamidobutanoate + NADH + H+ (R05050, EC 1.2.1.3). Catalysed by aldehyde dehydrogenase (NAD+): aldY, gbsA2.
  1-Acyl-sn-glycerol 3-phosphate <=> Phosphatidate. Phosphatidate + CoA <=> 1-Acyl-sn-glycerol 3-phosphate + Acyl-CoA (R02241, EC 2.3.1.51). Catalysed by 1-acyl-sn-glycerol-3-phosphate acyltransferase: GHH_c23150.

Name of this pathway: Metabolic pathways - Geobacillus sp. GHH01
KEGG pathway ggh01100
